One subsystem of Shewanella_baltica_S5_bc05_testmultiplegenomes (TheMEMOLab/SalmonMicrobialGenomeAtlas_SMGA), a genome-scale metabolic model of Shewanella baltica: 6 reactions and 9 genes.

- H2O + Lactose → D-Galactose + D-glucose in the cytosol. b-galactosidase (EC 3.2.1.108, 3.2.1.23), encoded by Shewanella_baltica_S5_bc05__testmultiplegenomes.RAST.CDS.1016.
- ATP + D-Galactose → ADP + D-galactopyranose 1-phosphate + H+ in the cytosol. Galactokinase, encoded by Shewanella_baltica_S5_bc05__testmultiplegenomes.RAST.CDS.3909 or Shewanella_baltica_S5_bc05__testmultiplegenomes.RAST.CDS.1018.
- D-galactopyranose 1-phosphate + H+ + UTP ⇌ Diphosphate + UDP-D-galactose(2-) in the cytosol. Galactose-1-Phosphate Uridylyltransferase (EC 2.7.7.10, 2.7.7.64), encoded by Shewanella_baltica_S5_bc05__testmultiplegenomes.RAST.CDS.1017.
- UDPglucose ⇌ UDP-D-galactose(2-) in the cytosol. UDPglucose 4-Epimerase (EC 5.1.3.2), encoded by Shewanella_baltica_S5_bc05__testmultiplegenomes.RAST.CDS.1504 or Shewanella_baltica_S5_bc05__testmultiplegenomes.RAST.CDS.3033 or Shewanella_baltica_S5_bc05__testmultiplegenomes.RAST.CDS.1020 or Shewanella_baltica_S5_bc05__testmultiplegenomes.RAST.CDS.3031.
- D-galactopyranose 1-phosphate + UDPglucose ⇌ D-Glucose 1-phosphate + UDP-D-galactose(2-) in the cytosol. UDPglucose-Hexose-1-Phosphate Uridylyltransferase (EC 2.7.7.12), encoded by Shewanella_baltica_S5_bc05__testmultiplegenomes.RAST.CDS.1017.
- D-Glucose 1-phosphate + H+ + UTP ⇌ Diphosphate + UDPglucose in the cytosol. UTP-Glucose-1-Phosphate Uridylyltransferase, encoded by Shewanella_baltica_S5_bc05__testmultiplegenomes.RAST.CDS.1505.

Genes: Shewanella_baltica_S5_bc05__testmultiplegenomes.RAST.CDS.3909, Shewanella_baltica_S5_bc05__testmultiplegenomes.RAST.CDS.1018, Shewanella_baltica_S5_bc05__testmultiplegenomes.RAST.CDS.1017, Shewanella_baltica_S5_bc05__testmultiplegenomes.RAST.CDS.1505, Shewanella_baltica_S5_bc05__testmultiplegenomes.RAST.CDS.1016, Shewanella_baltica_S5_bc05__testmultiplegenomes.RAST.CDS.1504, Shewanella_baltica_S5_bc05__testmultiplegenomes.RAST.CDS.3033, Shewanella_baltica_S5_bc05__testmultiplegenomes.RAST.CDS.1020, Shewanella_baltica_S5_bc05__testmultiplegenomes.RAST.CDS.3031

Subsystem: Galactose metabolism